Bacterial chemotaxis - Citrobacter freundii complex sp. CFNIH3
KEGG pathway cfq02030
Organism: Citrobacter freundii complex sp. CFNIH3 (Prokaryotes > Bacteria > Enterobacteria > Citrobacter)
Genes are placed on KEGG's reference pathway by orthology. The organism may not use every step.
Class: Cellular Processes > Cell motility

## Interactions and regulation (reference wiring, genes placed by orthology)
  Key: -> activation, -| inhibition, => induced expression, =| repressed expression, --- binding, -+- dissociation, ..> indirect effect, -/- lost interaction, ... state change.
  C2U38_10000 [cheR] -> C2U38_05010 [mcp] group (C2U38_05010 [mcp], C2U38_12155 [mcp], C2U38_17585 [mcp], C2U38_21635 [mcp], C2U38_02085 [tsr], C2U38_02195 [tsr], C2U38_03045 [tsr], C2U38_09990 [tar], C2U38_11675 [trg], C2U38_09995 [tap]); C2U38_11910 [aer]/C2U38_22265 [aer] (methylation, inhibition)
  C2U38_11910 [aer]/C2U38_22265 [aer] -> C2U38_09980 [cheW]
  C2U38_05010 [mcp] group -> C2U38_09980 [cheW]
  C2U38_10005 [cheB] -> C2U38_05010 [mcp] group; C2U38_11910 [aer]/C2U38_22265 [aer] (demethylation, inhibition)
  C2U38_10015 [cheZ] -| C2U38_10010 [cheY] (dephosphorylation)
  C2U38_10010 [cheY] ..> the complex of C2U38_04545 [fliN]/C2U38_14905 [fliN] + C2U38_04550 [fliM]/C2U38_14900 [fliM] + fliG/C2U38_14870 [fliG]
  the complex of C2U38_04545 [fliN]/C2U38_14905 [fliN] + C2U38_04550 [fliM]/C2U38_14900 [fliM] + fliG/C2U38_14870 [fliG] ..> the complex of motA/C2U38_04745 [motA] + C2U38_04750 [motB]/C2U38_09970 [motB]
  C2U38_04545 [fliN]/C2U38_14905 [fliN] -| C2U38_10010 [cheY] (dephosphorylation)
  Maltose -> C2U38_24255 [malE]
  C2U38_24255 [malE] -> C2U38_09990 [tar]
  C2U38_09990 [tar] -> C2U38_09980 [cheW]
  D-Ribose -> C2U38_20225 [rbsB]/C2U38_23675 [rbsB]/C2U38_25805 [rbsB]
  C2U38_20225 [rbsB]/C2U38_23675 [rbsB]/C2U38_25805 [rbsB] -> C2U38_11675 [trg]
  C2U38_11675 [trg] -> C2U38_09980 [cheW]
  D-Galactose -> C2U38_16255 [mglB]
  C2U38_16255 [mglB] -> C2U38_11675 [trg]
  Dipeptide -> C2U38_00175 [dppA]/C2U38_11860 [dppA]
  C2U38_00175 [dppA]/C2U38_11860 [dppA] -> C2U38_09995 [tap]
  C2U38_09995 [tap] -> C2U38_09980 [cheW]
  Serine -> C2U38_02085 [tsr]/C2U38_02195 [tsr]/C2U38_03045 [tsr]
  C2U38_02085 [tsr]/C2U38_02195 [tsr]/C2U38_03045 [tsr] -> C2U38_09980 [cheW]
  L-Aspartate -> C2U38_09990 [tar]

## Genes
  C2U38_05010: methyl-accepting chemotaxis protein [K03406]
  C2U38_12155: methyl-accepting chemotaxis protein [K03406]
  C2U38_17585: methyl-accepting chemotaxis protein [K03406]
  C2U38_21635: methyl-accepting chemotaxis protein [K03406]
  C2U38_02085: methyl-accepting chemotaxis protein [K05874]
  C2U38_02195: HAMP domain-containing protein [K05874]
  C2U38_03045: methyl-accepting chemotaxis protein II [K05874]
  C2U38_09990: methyl-accepting chemotaxis protein II [K05875]
  C2U38_11675: methyl-accepting chemotaxis protein [K05876]
  C2U38_09995: methyl-accepting chemotaxis protein [K05877]
  C2U38_11910: PAS domain S-box protein [K03776]
  C2U38_22265: PAS domain S-box protein [K03776]
  C2U38_24255: maltose/maltodextrin ABC transporter substrate-binding protein MalE [K10108]
  C2U38_20225: LacI family transcriptional regulator [K10439]
  C2U38_23675: transcriptional regulator [K10439]
  C2U38_25805: ribose ABC transporter substrate-binding protein RbsB [K10439]
  C2U38_16255: galactose ABC transporter substrate-binding protein [K10540]
  C2U38_00175: ABC transporter substrate-binding protein [K12368]
  C2U38_11860: ABC transporter substrate-binding protein [K12368]
  C2U38_09980: chemotaxis protein CheW [K03408]
  C2U38_10010: chemotaxis protein CheY [K03413]
  C2U38_10015: protein phosphatase CheZ [K03414]
  C2U38_10005: chemotaxis response regulator protein-glutamate methylesterase [K03412; EC 3.1.1.61, 3.5.1.44]
  C2U38_16870: chemotaxis protein CheV [K03415]
  C2U38_10000: protein-glutamate O-methyltransferase CheR [K00575; EC 2.1.1.80]
  fliG (C2U38_04570): flagellar motor switch protein FliG [K02410]
  C2U38_14870: flagellar motor switch protein FliG [K02410]
  C2U38_04550: hypothetical protein [K02416]
  C2U38_14900: flagellar motor switch protein FliM [K02416]
  C2U38_04545: hypothetical protein [K02417]
  C2U38_14905: flagellar motor switch protein FliN [K02417]
  C2U38_04745: flagellar motor stator protein MotA [K02556]
  motA (C2U38_09965): flagellar motor stator protein MotA [K02556]
  C2U38_04750: putative lateral flagellar export/assembly protein LafU [K02557]
  C2U38_09970: motility protein MotB [K02557]
